Streptomycin biosynthesis in Bombilactobacillus mellifer
Subsystem of Lactobacillus mellifer strain Bin4 (Tjmoutinho/Lactobacillus), a genome-scale metabolic model of Bombilactobacillus mellifer. It holds 7 reactions and 7 genes.
The model file names no subsystems; reactions are grouped by the subsystem or pathway that their identifiers have in BiGG, VMH, KEGG or MetaCyc, so a group may be only a fragment of its pathway.

1. dTTP:alpha-D-glucose-1-phosphate thymidylyltransferase, EC 2.7.7.24
   Glucose-1-phosphate + TTP ⇌ PPi + dTDPglucose  (cytosol)
   Genes: 1218492_._5_._peg_._1275

2. dTDPglucose 4,6-hydro-lyase, EC 4.2.1.46
   dTDPglucose → H2O + dTDP-4-oxo-6-deoxy-D-glucose  (cytosol)
   Genes: 1218492_._5_._peg_._1273

3. dTDP-4-dehydro-6-deoxy-D-glucose 3,5-epimerase, EC 5.1.3.13
   dTDP-4-oxo-6-deoxy-D-glucose ⇌ dTDP-4-oxo-L-rhamnose  (cytosol)
   Genes: 1218492_._5_._peg_._1274

4. dTDP-6-deoxy-L-mannose:NADP+ 4-oxidoreductase, EC 1.1.1.133
   NADP + dTDP-rhamnose ⇌ NADPH + H+ + dTDP-4-oxo-L-rhamnose  (cytosol)
   Genes: 1218492_._5_._peg_._1272 or 1218492_._5_._peg_._1272

5. 1D-myo-Inositol 3-phosphate phosphohydrolase, EC 3.1.3.25
   H2O + Inositol 3-phosphate → Phosphate + L-Inositol  (cytosol)
   Genes: 1218492_._5_._peg_._1071

6. ATP:streptomycin 6-phosphotransferase, EC 2.7.1.72
   ATP + Streptomycin ⇌ ADP + Streptomycin 6-phosphate  (cytosol)
   Genes: 1218492_._5_._peg_._1234

7. ATP:D-glucose 6-phosphotransferase, EC 2.7.1.1, 2.7.1.2
   ATP + D-Glucose ⇌ ADP + H+ + D-glucose-6-phosphate  (cytosol)
   Genes: 1218492_._5_._peg_._717